AGORA2 Escherichia coli 2362 75: Butanoate metabolism
Organism: Escherichia coli 2362 75
10 reactions and 11 genes.

reaction | equation | compartment | EC | gene rule | PMID
2-hydroxyglutarate dehydrogenase | 2-Oxoglutarate + H+ + NADH ⇌ 2-hydroxyglutarate + NAD+ | cytosol | 1.1.99.2 | WP_001339309.1 | -
(S)-3-Hydroxybutanoyl-coa[c] 3-epimerase | (S)-3-hydroxybutanoyl-CoA(4-) ⇌ (R)-3-hydroxybutanoyl-CoA(4-) | cytosol | 5.1.2.3 | (EC236275_RS08365 or EC236275_RS00515) or (EC236275_RS00515 or EC236275_RS08365) | -
Acetyl-CoA:acetoacetyl-CoA transferase, reversible | Acetoacetyl-CoA + Acetate ⇌ Acetoacetate + Acetyl-CoA | cytosol | 2.8.3.8 | (EC236275_RS08925 or EC236275_RS11995) and (EC236275_RS11995 or EC236275_RS08930) | -
(R)-3-Hydroxybutanoate:NAD+ oxidoreductase | (R)-3-hydroxybutyrate + NAD+ ⇌ Acetoacetate + H+ + NADH | cytosol | 1.1.1.30 | EC236275_RS20205 | -
Acetyl-CoA:butyrate-CoA transferase, reversible | Acetate + Butanoyl-CoA ⇌ Acetyl-CoA + Butyrate | cytosol | 2.8.3.8 | (EC236275_RS11995 or EC236275_RS08930) and (EC236275_RS08925 or EC236275_RS11995) | -
glutaryl-CoA dehydrogenase | FAD + glutaryl-CoA(5-) + H+ → crotonoyl-CoA(4-) + CO2 + FADH2 | cytosol | 1.3.8.6 | - | -
acyl-CoA dehydrogenase (butanoyl-CoA) | crotonoyl-CoA(4-) + H+ + NADH ⇌ Butanoyl-CoA + NAD+ | cytosol | 1.3.8.1 | EC236275_RS21470 | -
malate decarboxylating oxidoreductase (decarboxylating) | D-Malate + NAD+ → CO2 + NADH + Pyruvate | cytosol | 1.1.1.83 | EC236275_RS11285 and EC236275_RS11285 | -
succinate-semialdehyde dehydrogenase (NAD), reversible | H2O + NAD+ + Succinic semialdehyde ⇌ 2 H+ + NADH + Succinate | cytosol | 1.2.1.16, 1.2.1.24 | EC236275_RS12730 | -
succinate-semialdehyde dehydrogenase (NADP), reversible | H2O + NADP+ + Succinic semialdehyde ⇌ 2 H+ + NADPH + Succinate | cytosol | 1.2.1.16 | EC236275_RS17660 | -